# Sulfur relay system - Buchnera aphidicola Tuc7 (Acyrthosiphon pisum)
KEGG pathway bau04122
Organism: Buchnera aphidicola Tuc7 (Acyrthosiphon pisum) (Prokaryotes > Bacteria > Enterobacteria > Buchnera)
Genes are placed on KEGG's reference pathway by orthology. The organism may not use every step.
Class: Genetic Information Processing > Folding, sorting and degradation

[Interactions and regulation (reference wiring, genes placed by orthology)]
- mltF activates sirA.
- sirA activates yheN.
- yheN activates yheM and yccK.
- yccK activates trmU by binding.
- yheL activates yheM.

[Genes]
- mltF (BUAPTUC7_595): membrane-bound lytic murein transglycosylase F (YfhD) [K04487; EC 2.8.1.7]
- sirA (BUAPTUC7_441): sulfur transfer protein (YhhP) [K04085; EC 2.8.1.-]
- yheL (BUAPTUC7_524): sulfur transfer protein complex, TusB subunit (YheL) [K07237]
- yheM (BUAPTUC7_525): sulfur transfer protein complex, TusC subunit (YheM) [K07236]
- yheN (BUAPTUC7_526): sulfur transfer protein complex, TusD subunit (YheN) [K07235; EC 2.8.1.-]
- yccK (BUAPTUC7_461): sulfur transfer protein (YccK) [K11179; EC 2.8.1.-]
- trmU (BUAPTUC7_258): tRNA (5-methylaminomethyl-2-thiouridylate)-methyltransferase [K00566; EC 2.8.1.13]
